# Carbapenem biosynthesis - Campylobacter jejuni 4031
KEGG pathway cjx00332
Organism: Campylobacter jejuni 4031 (Prokaryotes > Bacteria > Campylobacterota > Campylobacter)
The steps and any description are KEGG's general ones. This genome's genes are matched to them by orthology.
Only part of this genome's gene assignments is listed here.
Class: Metabolism > Biosynthesis of other secondary metabolites

[Reactions]
- L-Glutamate => L-Glutamyl 5-phosphate. ATP + L-Glutamate <=> ADP + L-Glutamyl 5-phosphate (R00239, EC 2.7.2.11). Catalysed by glutamate 5-kinase: BN867_00880.
- L-Glutamyl 5-phosphate => L-Glutamate 5-semialdehyde. L-Glutamate 5-semialdehyde + Orthophosphate + NADP+ <=> L-Glutamyl 5-phosphate + NADPH + H+ (R03313, EC 1.2.1.41). Catalysed by glutamate-5-semialdehyde dehydrogenase: BN867_05680.
